One subsystem of Male whole body metabolic reconstruction, Harvey. (Digital-Metabolic-Twin-Centre/gpuGEM), a genome-scale metabolic model of Homo sapiens: 47122 reactions and 439 genes (part 94 of 230).
The model file names no subsystems; reactions are grouped by the subsystem or pathway that their identifiers have in BiGG, VMH, KEGG or MetaCyc, so a group may be only a fragment of its pathway.

reaction | equation | compartment | EC | gene rule | PMID
Skin_L_LACtm | Skin_h [cytosol] + Skin_lac_L [cytosol] → Skin_h [mitochondrion] + Skin_lac_L [mitochondrion] | several | - | SLC16A1 | -
Skin_PYRt2m | Skin_h [cytosol] + Skin_pyr [cytosol] → Skin_h [mitochondrion] + Skin_pyr [mitochondrion] | several | - | SLC16A1 | -
Skin_PYRt2p | Skin_h [cytosol] + Skin_pyr [cytosol] ⇌ Skin_h [compartment x] + Skin_pyr [compartment x] | several | - | SLC16A1 or SLC16A7 | -
Skin_r2516 | Skin_h [compartment x] + Skin_lac_L [compartment x] ⇌ Skin_h [cytosol] + Skin_lac_L [cytosol] | several | - | SLC16A1 | -
Skin_THD1m | Skin_nadp [mitochondrion] + Skin_h [cytosol] + Skin_nadh [mitochondrion] → Skin_h [mitochondrion] + Skin_nadph [mitochondrion] + Skin_nad [mitochondrion] | several | - | NNT or NNT | -
Skin_r1454 | Skin_h [cytosol] + Skin_2obut [mitochondrion] → Skin_h [mitochondrion] + Skin_2obut [cytosol] | several | - | SLC16A7 or SLC16A1 | -
Skin_2OBUTt | Skin_h [extracellular space] + Skin_2obut [extracellular space] ⇌ Skin_h [cytosol] + Skin_2obut [cytosol] | several | - | SLC16A7 | -
Skin_C06315t | Skin_h [cytosol] + Skin_C06315 [cytosol] ⇌ Skin_h [extracellular space] + Skin_C06315 [extracellular space] | several | - | - | -
Skin_RIBt2 | Skin_h [extracellular space] + Skin_rib_D [extracellular space] → Skin_h [cytosol] + Skin_rib_D [cytosol] | several | - | - | -
Skin_OAAt | Skin_h [cytosol] + Skin_oaa [cytosol] ⇌ Skin_h [extracellular space] + Skin_oaa [extracellular space] | several | - | - | -
Skin_r2073 | Skin_h [extracellular space] + Skin_zn2 [extracellular space] → Skin_h [cytosol] + Skin_zn2 [cytosol] | several | - | SLC11A1 | -
Skin_BUTt2r | Skin_h [extracellular space] + Skin_but [extracellular space] ⇌ Skin_h [cytosol] + Skin_but [cytosol] | several | - | SLC16A1 | -
Skin_HMR_0155 | Skin_but [extracellular space] ⇌ Skin_but [cytosol] | several | - | SLC27A6 or FABP3 or SLC27A1 or CD36 or SLC27A3 or FABP2 or FABP1 or FABP7 or FABP5 or SLC27A4 or FABP6 or FABP4 or FABP12 or FABP9 | -
Skin_GALt2_2 | 2 Skin_h [extracellular space] + Skin_gal [extracellular space] ⇌ 2 Skin_h [cytosol] + Skin_gal [cytosol] | several | - | SLC5A1 | -
Skin_GALt1r | Skin_gal [extracellular space] ⇌ Skin_gal [cytosol] | several | - | SLC2A8 or SLC2A1 or SLC2A3 or SLC2A2 or SLC2A10 | -
Skin_GALt4 | Skin_na1 [extracellular space] + Skin_gal [extracellular space] ⇌ Skin_na1 [cytosol] + Skin_gal [cytosol] | several | - | SLC5A2 or SLC5A9 or SLC5A10 | -
Skin_3HCO3_NAt | 3 Skin_hco3 [extracellular space] + Skin_na1 [extracellular space] ⇌ 3 Skin_hco3 [cytosol] + Skin_na1 [cytosol] | several | - | SLC4A5 or SLC4A4 or SLC4A5 or SLC4A5 or SLC4A5 | -
Skin_SO4HCOtex | 2 Skin_hco3 [cytosol] + Skin_so4 [extracellular space] → 2 Skin_hco3 [extracellular space] + Skin_so4 [cytosol] | several | - | SLC26A7 or SLC26A9 or SLC26A2 or SLC26A7 or SLC26A8 or SLC26A11 or SLC26A1 or SLC26A8 or SLC26A1 or SLC26A1 or SLC26A9 or SLC26A3 | -
Skin_r2194 | Skin_hco3 [cytosol] + Skin_gthrd [cytosol] + Skin_thyox_L [extracellular space] ⇌ Skin_hco3 [extracellular space] + Skin_gthrd [extracellular space] + Skin_thyox_L [cytosol] | several | - | SLCO1A2 | -
Skin_r2313 | Skin_hco3 [cytosol] + Skin_arachd [extracellular space] + Skin_gthrd [cytosol] ⇌ Skin_hco3 [extracellular space] + Skin_arachd [cytosol] + Skin_gthrd [extracellular space] | several | - | SLCO2A1 | -
Skin_ARACHDt2 | Skin_arachd [extracellular space] ⇌ Skin_arachd [cytosol] | several | - | SLC27A5 | -
Skin_r2497 | Skin_h2o [cytosol] + Skin_atp [cytosol] + Skin_arachd [cytosol] → Skin_h [cytosol] + Skin_adp [cytosol] + Skin_pi [cytosol] + Skin_arachd [compartment x] | several | - | ABCD1 | -
Skin_NAt3_1 | Skin_h [extracellular space] + Skin_na1 [cytosol] ⇌ Skin_h [cytosol] + Skin_na1 [extracellular space] | several | - | SLC9A7 or SLC9A8 | -
Skin_PYRt2r | Skin_h [extracellular space] + Skin_pyr [extracellular space] ⇌ Skin_h [cytosol] + Skin_pyr [cytosol] | several | - | SLC16A3 or SLC16A7 or SLC16A1 | -
Skin_MMAte | Skin_h [cytosol] + Skin_mma [extracellular space] ⇌ Skin_h [extracellular space] + Skin_mma [cytosol] | several | - | RHBG or RHCG | -
Skin_r2471 | Skin_h [extracellular space] + Skin_ser_L [extracellular space] → Skin_h [cytosol] + Skin_ser_L [cytosol] | several | - | SLC36A1 | -
Skin_NAt3_1g | Skin_na1 [cytosol] + Skin_h [Golgi apparatus] ⇌ Skin_h [cytosol] + Skin_na1 [Golgi apparatus] | several | - | SLC9A7 or SLC9A8 | -
Skin_KHte | Skin_h [cytosol] + Skin_k [extracellular space] ⇌ Skin_h [extracellular space] + Skin_k [cytosol] | several | - | - | -
Skin_LEULEUPEPT1tc | Skin_h [extracellular space] + Skin_leuleu [extracellular space] → Skin_h [cytosol] + Skin_leuleu [cytosol] | several | - | SLC15A1 | -
Skin_GLYC2Pte | 2 Skin_h [cytosol] + Skin_glyc2p [cytosol] ⇌ 2 Skin_h [extracellular space] + Skin_glyc2p [extracellular space] | several | - | - | -
Skin_EX_glyc2p(e)_[bc] | Skin_glyc2p [extracellular space] ⇌ glyc2p [bc] | several | - | - | -
Lung_EX_glyc2p(e)_[bc] | Lung_glyc2p [extracellular space] ⇌ glyc2p [bc] | several | - | - | -
Kidney_EX_glyc2p(e)_[bc] | glyc2p [bc] → Kidney_glyc2p [extracellular space] | several | - | - | -
Kidney_EX_glyc2p(e)_[bcK] | Kidney_glyc2p [extracellular space] → Kidney_glyc2p [bcK] | several | - | - | -
Kidney_EX_glyc2p[bcK]_[bc] | Kidney_glyc2p [bcK] → glyc2p [bc] | several | - | - | -
Agland_EX_glyc2p(e)_[bc] | Agland_glyc2p [extracellular space] ⇌ glyc2p [bc] | several | - | - | -
Kidney_EX_glyc2p(e)_[u] | Kidney_glyc2p [extracellular space] → glyc2p [compartment u] | several | - | - | -
Skin_OROte | Skin_h [extracellular space] + Skin_orot [extracellular space] → Skin_h [cytosol] + Skin_orot [cytosol] | several | - | - | -
Skin_FOLTle | Skin_h [extracellular space] + Skin_fol [extracellular space] ⇌ Skin_h [cytosol] + Skin_fol [cytosol] | several | - | SLC46A1 | -
Skin_FOLOAT2tc | Skin_fol [extracellular space] + Skin_so4 [cytosol] ⇌ Skin_fol [cytosol] + Skin_so4 [extracellular space] | several | - | SLC22A7 or SLC22A8 or SLC22A11 | -
Skin_FOLOATPtc | Skin_hco3 [cytosol] + Skin_fol [extracellular space] ⇌ Skin_hco3 [extracellular space] + Skin_fol [cytosol] | several | - | SLCO1B1 or SLCO1A2 | -
Skin_r2314 | Skin_hco3 [cytosol] + Skin_gthrd [cytosol] + Skin_leuktrD4 [extracellular space] ⇌ Skin_hco3 [extracellular space] + Skin_gthrd [extracellular space] + Skin_leuktrD4 [cytosol] | several | - | SLCO2A1 | -
Skin_r2316 | Skin_hco3 [cytosol] + Skin_gthrd [cytosol] + Skin_leuktrA4 [extracellular space] ⇌ Skin_hco3 [extracellular space] + Skin_leuktrA4 [cytosol] + Skin_gthrd [extracellular space] | several | - | SLCO2A1 | -
Skin_r2317 | Skin_hco3 [cytosol] + Skin_gthrd [cytosol] + Skin_leuktrB4 [extracellular space] ⇌ Skin_hco3 [extracellular space] + Skin_gthrd [extracellular space] + Skin_leuktrB4 [cytosol] | several | - | SLCO2A1 | -
Skin_r2329 | Skin_hco3 [cytosol] + Skin_gthrd [cytosol] + Skin_HC02213 [extracellular space] ⇌ Skin_hco3 [extracellular space] + Skin_gthrd [extracellular space] + Skin_HC02213 [cytosol] | several | - | SLCO2A1 | -
Skin_r2334 | Skin_hco3 [cytosol] + Skin_gthrd [cytosol] + Skin_prostgh2 [extracellular space] ⇌ Skin_hco3 [extracellular space] + Skin_gthrd [extracellular space] + Skin_prostgh2 [cytosol] | several | - | SLCO2A1 | -
Skin_r2335 | Skin_hco3 [cytosol] + Skin_gthrd [cytosol] + Skin_prostgi2 [extracellular space] ⇌ Skin_hco3 [extracellular space] + Skin_gthrd [extracellular space] + Skin_prostgi2 [cytosol] | several | - | SLCO2A1 | -
Skin_r2197 | Skin_hco3 [cytosol] + Skin_gthrd [cytosol] + Skin_prostge2 [extracellular space] ⇌ Skin_hco3 [extracellular space] + Skin_prostge2 [cytosol] + Skin_gthrd [extracellular space] | several | - | SLCO1A2 | -
Skin_r2199 | Skin_hco3 [cytosol] + Skin_bildglcur [extracellular space] + Skin_gthrd [cytosol] ⇌ Skin_hco3 [extracellular space] + Skin_bildglcur [cytosol] + Skin_gthrd [extracellular space] | several | - | SLCO1B1 | -
Skin_BILDGLCURtr | Skin_bildglcur [cytosol] ⇌ Skin_bildglcur [endoplasmic reticulum] | several | - | - | -
Skin_r2344 | Skin_bildglcur [extracellular space] ⇌ Skin_bildglcur [cytosol] | several | - | SLC22A10 | -
Skin_r2320 | Skin_hco3 [cytosol] + Skin_gthrd [cytosol] + Skin_HC02203 [extracellular space] ⇌ Skin_hco3 [extracellular space] + Skin_gthrd [extracellular space] + Skin_HC02203 [cytosol] | several | - | SLCO2A1 | -
Skin_r2484 | Skin_hco3 [extracellular space] + Skin_hista [cytosol] + Skin_HC02201 [extracellular space] → Skin_hco3 [cytosol] + Skin_hista [extracellular space] + Skin_HC02201 [cytosol] | several | - | SLCO1A2 | -
Skin_r2192 | Skin_hco3 [cytosol] + Skin_HC02220 [extracellular space] + Skin_HC02201 [cytosol] → Skin_hco3 [extracellular space] + Skin_HC02220 [cytosol] + Skin_HC02201 [extracellular space] | several | - | SLCO1A2 | -
Skin_r2487 | Skin_hco3 [extracellular space] + Skin_nrpphr [cytosol] + Skin_HC02201 [extracellular space] → Skin_hco3 [cytosol] + Skin_nrpphr [extracellular space] + Skin_HC02201 [cytosol] | several | - | SLCO1A2 | -
Skin_C04483t2 | Skin_hco3 [extracellular space] + Skin_dchac [cytosol] ⇌ Skin_hco3 [cytosol] + Skin_dchac [extracellular space] | several | - | - | -
Skin_C05770te4 | Skin_hco3 [cytosol] + Skin_C05770 [extracellular space] → Skin_hco3 [extracellular space] + Skin_C05770 [cytosol] | several | - | SLCO1B1 or SLCO1B3 or SLCO2B1 | -
Skin_C05770te | Skin_h2o [cytosol] + Skin_atp [cytosol] + Skin_C05770 [cytosol] → Skin_h [cytosol] + Skin_adp [cytosol] + Skin_pi [cytosol] + Skin_C05770 [extracellular space] | several | - | SLCO1B1 or SLCO1B3 or SLCO2B1 | -
Skin_GLYt2r | Skin_h [extracellular space] + Skin_gly [extracellular space] ⇌ Skin_h [cytosol] + Skin_gly [cytosol] | several | - | SLC36A2 or SLC36A1 | -
Skin_GLYtm | Skin_gly [cytosol] ⇌ Skin_gly [mitochondrion] | several | - | - | -
Skin_GLYtp | Skin_gly [cytosol] ⇌ Skin_gly [compartment x] | several | - | - | -
Skin_gly_DIFF(c)_[swS] | Skin_gly [cytosol] → Skin_gly [swS] | several | - | - | -
Skin_EX_gly(swS)_[sw] | Skin_gly [swS] ⇌ gly [sw] | several | - | - | -
Skin_3MOBt2im | Skin_h [cytosol] + Skin_3mob [cytosol] → Skin_h [mitochondrion] + Skin_3mob [mitochondrion] | several | - | - | -
Skin_PIt7 | 3 Skin_na1 [extracellular space] + Skin_pi [extracellular space] ⇌ Skin_pi [cytosol] + 3 Skin_na1 [cytosol] | several | - | SLC17A4 or SLC17A3 or SLC17A2 or SLC17A1 or SLC34A1 or SLC34A2 | -
Skin_5OXPROt | 2 Skin_na1 [extracellular space] + Skin_5oxpro [extracellular space] ⇌ 2 Skin_na1 [cytosol] + Skin_5oxpro [cytosol] | several | - | - | -
Skin_ACRNte | Skin_na1 [cytosol] + Skin_acrn [cytosol] ⇌ Skin_na1 [extracellular space] + Skin_acrn [extracellular space] | several | - | SLC22A5 | -
Skin_r1143 | Skin_na1 [extracellular space] + Skin_asp_L [extracellular space] → Skin_na1 [cytosol] + Skin_asp_L [cytosol] | several | - | SLC38A3 | -
Skin_asp_L_DIFF(c)_[swS] | Skin_asp_L [cytosol] → Skin_asp_L [swS] | several | - | - | -
Skin_EX_asp_L(swS)_[sw] | Skin_asp_L [swS] ⇌ asp_L [sw] | several | - | - | -
Skin_ASPte | Skin_asp_L [extracellular space] ⇌ Skin_asp_L [cytosol] | several | - | - | -
Skin_TTDCRNNAt | Skin_na1 [cytosol] + Skin_ttdcrn [cytosol] ⇌ Skin_na1 [extracellular space] + Skin_ttdcrn [extracellular space] | several | - | - | -
Skin_PROIMINOtc | 2 Skin_na1 [extracellular space] + Skin_cl [extracellular space] + Skin_pro_L [extracellular space] → 2 Skin_na1 [cytosol] + Skin_cl [cytosol] + Skin_pro_L [cytosol] | several | - | SLC6A20 and CLTRN | -
Skin_THCHOLSTOICt | Skin_na1 [cytosol] + Skin_thcholstoic [cytosol] ⇌ Skin_na1 [extracellular space] + Skin_thcholstoic [extracellular space] | several | - | - | -
Skin_ASPPROASCT1 | Skin_na1 [extracellular space] + Skin_asp_L [extracellular space] + Skin_pro_L [cytosol] → Skin_na1 [cytosol] + Skin_asp_L [cytosol] + Skin_pro_L [extracellular space] | several | - | SLC1A4 | -
Skin_XOL7AONEt | Skin_na1 [cytosol] + Skin_xol7aone [cytosol] ⇌ Skin_na1 [extracellular space] + Skin_xol7aone [extracellular space] | several | - | - | -
Skin_HMR_3951 | Skin_na1 [cytosol] + Skin_so3 [cytosol] ⇌ Skin_na1 [extracellular space] + Skin_so3 [extracellular space] | several | - | - | -
Skin_HMR_7700 | 3 Skin_na1 [extracellular space] + Skin_so4 [extracellular space] → 3 Skin_na1 [cytosol] + Skin_so4 [cytosol] | several | - | SLC13A1 | -
Skin_FATP5t | Skin_na1 [cytosol] + Skin_arachd [cytosol] ⇌ Skin_na1 [extracellular space] + Skin_arachd [extracellular space] | several | - | SLC27A5 | -
Skin_ARACHDFATPtc | Skin_atp [cytosol] + Skin_coa [cytosol] + Skin_arachd [extracellular space] → Skin_amp [cytosol] + Skin_ppi [cytosol] + Skin_arachdcoa [cytosol] | several | - | SLC27A1 or SLC27A4 | -
Skin_EX_na1(e)_[bc] | Skin_na1 [extracellular space] ⇌ Sodium [bc] | several | - | - | -
Skin_ASPDt6 | Skin_h [extracellular space] + 3 Skin_na1 [extracellular space] + Skin_k [cytosol] + Skin_asp_D [extracellular space] → Skin_h [cytosol] + 3 Skin_na1 [cytosol] + Skin_k [extracellular space] + Skin_asp_D [cytosol] | several | - | SLC1A6 or SLC1A1 or SLC1A3 or SLC1A2 or SLC1A7 | -
Skin_ASPDxt | Skin_asp_D [compartment x] ⇌ Skin_asp_D [cytosol] | several | - | - | -
Skin_HKt | Skin_h2o [cytosol] + Skin_atp [cytosol] + Skin_k [extracellular space] → Skin_adp [cytosol] + Skin_pi [cytosol] + Skin_h [extracellular space] + Skin_k [cytosol] | several | - | ATP4A and ATP4B | -
Skin_EX_h(e)_[bc] | Skin_h [extracellular space] ⇌ H+ [bc] | several | - | - | -
Skin_r1492 | Skin_k [cytosol] → Skin_k [extracellular space] | several | - | (KCNJ8 and ABCC8) or (KCNJ8 and ABCC9) or (KCNJ11 and ABCC8) or (KCNJ11 and ABCC9) | -
Skin_FUMtm | Skin_pi [mitochondrion] + Skin_fum [cytosol] ⇌ Skin_pi [cytosol] + Skin_fum [mitochondrion] | several | - | SLC25A10 | -
Skin_SUCCt2m | Skin_pi [mitochondrion] + Skin_succ [cytosol] ⇌ Skin_pi [cytosol] + Skin_succ [mitochondrion] | several | - | SLC25A10 | -
Skin_r0915 | Skin_cit [cytosol] + Skin_succ [mitochondrion] ⇌ Skin_cit [mitochondrion] + Skin_succ [cytosol] | several | - | SLC25A1 | -
Skin_CITtam | Skin_cit [cytosol] + Skin_mal_L [mitochondrion] ⇌ Skin_cit [mitochondrion] + Skin_mal_L [cytosol] | several | - | SLC25A1 | -
Skin_r2373 | Skin_akg [cytosol] + Skin_cit [mitochondrion] ⇌ Skin_akg [mitochondrion] + Skin_cit [cytosol] | several | - | SLC25A1 | -
Skin_2OXOADPTm | Skin_akg [mitochondrion] + Skin_2oxoadp [cytosol] ⇌ Skin_akg [cytosol] + Skin_2oxoadp [mitochondrion] | several | - | SLC25A21 | -
Skin_AKGMALtm | Skin_akg [mitochondrion] + Skin_mal_L [cytosol] ⇌ Skin_akg [cytosol] + Skin_mal_L [mitochondrion] | several | - | SLC25A11 or SLC25A10 | -
Skin_r1148 | Skin_akg [cytosol] + Skin_icit [compartment x] ⇌ Skin_akg [compartment x] + Skin_icit [cytosol] | several | - | - | -
Skin_ICITtr | Skin_icit [extracellular space] ⇌ Skin_icit [cytosol] | several | - | - | -
Skin_HMR_6986 | Skin_icit [cytosol] ⇌ Skin_icit [compartment x] | several | - | - | -
Skin_r2093 | Skin_akg [cytosol] + Skin_pyr [extracellular space] ⇌ Skin_pyr [cytosol] + Skin_akg [extracellular space] | several | - | SLC16A1 | -
Skin_r2105 | Skin_akg [extracellular space] + Skin_lac_L [cytosol] ⇌ Skin_akg [cytosol] + Skin_lac_L [extracellular space] | several | - | SLC16A1 | -
Skin_r2419 | Skin_akg [cytosol] + Skin_pi [mitochondrion] → Skin_pi [cytosol] + Skin_akg [mitochondrion] | several | - | SLC25A10 | -
Skin_2OXOADPt | Skin_2oxoadp [cytosol] + Skin_akg [extracellular space] ⇌ Skin_akg [cytosol] + Skin_2oxoadp [extracellular space] | several | - | - | -
Skin_r2128 | Skin_retn [cytosol] + Skin_lac_L [extracellular space] ⇌ Skin_retn [extracellular space] + Skin_lac_L [cytosol] | several | - | SLC16A1 | -
Skin_L_LACt4r | Skin_na1 [extracellular space] + Skin_lac_L [extracellular space] ⇌ Skin_na1 [cytosol] + Skin_lac_L [cytosol] | several | - | SLC5A8 | -
Skin_CE0955te | Skin_lac_L [extracellular space] + Skin_CE0955 [cytosol] ⇌ Skin_lac_L [cytosol] + Skin_CE0955 [extracellular space] | several | - | - | -
Skin_lac_L_DIFF(c)_[swS] | Skin_lac_L [cytosol] → Skin_lac_L [swS] | several | - | - | -
Skin_EX_lac_L(swS)_[sw] | Skin_lac_L [swS] ⇌ lac_L [sw] | several | - | - | -
Skin_FATP6t | Skin_na1 [cytosol] + Skin_adrn [cytosol] ⇌ Skin_na1 [extracellular space] + Skin_adrn [extracellular space] | several | - | SLC27A5 or SLC27A2 | -
Skin_CRNtuNa | Skin_na1 [extracellular space] + Skin_crn [extracellular space] → Skin_na1 [cytosol] + Skin_crn [cytosol] | several | - | SLC22A5 | -
Skin_FATP8t | Skin_na1 [cytosol] + Skin_lgnc [cytosol] ⇌ Skin_na1 [extracellular space] + Skin_lgnc [extracellular space] | several | - | SLC27A5 or SLC27A2 | -
Skin_LGNCt | Skin_lgnc [extracellular space] ⇌ Skin_lgnc [cytosol] | several | - | SLC27A2 | -
Skin_LGNCFATPtc | Skin_atp [cytosol] + Skin_coa [cytosol] + Skin_lgnc [extracellular space] → Skin_amp [cytosol] + Skin_ppi [cytosol] + Skin_ttccoa [cytosol] | several | - | SLC27A1 or SLC27A2 | -
Skin_LGNCCOAtx | Skin_ttccoa [cytosol] ⇌ Skin_ttccoa [compartment x] | several | - | - | -
Skin_THRALANaEx | Skin_na1 [extracellular space] + Skin_ala_L [cytosol] + Skin_thr_L [extracellular space] → Skin_na1 [cytosol] + Skin_thr_L [cytosol] + Skin_ala_L [extracellular space] | several | - | SLC1A4 or SLC1A5 | -
Skin_ALAPAT4te | Skin_ala_L [extracellular space] ⇌ Skin_ala_L [cytosol] | several | - | SLC36A4 | -
Skin_ala_L_DIFF(c)_[swS] | Skin_ala_L [cytosol] → Skin_ala_L [swS] | several | - | - | -
Skin_EX_ala_L(swS)_[sw] | Skin_ala_L [swS] ⇌ ala_L [sw] | several | - | - | -
Skin_MANt4 | Skin_na1 [extracellular space] + Skin_man [extracellular space] ⇌ Skin_na1 [cytosol] + Skin_man [cytosol] | several | - | SLC5A10 or SLC5A9 | -
Skin_na1_DIFF(c)_[swS] | Skin_na1 [cytosol] → Skin_na1 [swS] | several | - | - | -
Skin_EX_na1(swS)_[sw] | Skin_na1 [swS] ⇌ Sodium [sw] | several | - | - | -
Skin_r2534 | Skin_thr_L [extracellular space] ⇌ Skin_thr_L [cytosol] | several | - | SLC43A1 | -
Skin_thr_L_DIFF(c)_[swS] | Skin_thr_L [cytosol] → Skin_thr_L [swS] | several | - | - | -
Skin_EX_thr_L(swS)_[sw] | Skin_thr_L [swS] ⇌ thr_L [sw] | several | - | - | -
Skin_RETNt | Skin_retn [cytosol] ⇌ Skin_retn [extracellular space] | several | - | - | -
Skin_r2094 | Skin_ac [cytosol] + Skin_pyr [extracellular space] ⇌ Skin_pyr [cytosol] + Skin_ac [extracellular space] | several | - | SLC16A1 | -
Skin_r2110 | Skin_ac [extracellular space] + Skin_for [cytosol] ⇌ Skin_ac [cytosol] + Skin_for [extracellular space] | several | - | SLC16A1 | -
Skin_ACtg | Skin_ac [cytosol] ⇌ Skin_ac [Golgi apparatus] | several | - | - | -
Skin_pyr_DIFF(c)_[swS] | Skin_pyr [cytosol] → Skin_pyr [swS] | several | - | - | -
Skin_EX_pyr(swS)_[sw] | Skin_pyr [swS] ⇌ pyr [sw] | several | - | - | -
Skin_MALOAtm | Skin_oaa [cytosol] + Skin_mal_L [mitochondrion] ⇌ Skin_mal_L [cytosol] + Skin_oaa [mitochondrion] | several | - | - | -
Skin_MAL_Ltx | Skin_mal_L [compartment x] ⇌ Skin_mal_L [cytosol] | several | - | - | -
Skin_SUCCtp | Skin_succ [cytosol] ⇌ Skin_succ [compartment x] | several | - | - | -
Skin_SO4tl | Skin_so4 [compartment l] ⇌ Skin_so4 [cytosol] | several | - | - | -
Skin_HMR_9626 | Skin_so4 [endoplasmic reticulum] ⇌ Skin_so4 [cytosol] | several | - | - | -
Skin_PROPAT4te | Skin_pro_L [extracellular space] ⇌ Skin_pro_L [cytosol] | several | - | SLC36A4 | -
Skin_PROtm | Skin_pro_L [cytosol] → Skin_pro_L [mitochondrion] | several | - | - | -
Skin_pro_L_DIFF(c)_[swS] | Skin_pro_L [cytosol] → Skin_pro_L [swS] | several | - | - | -
Skin_EX_pro_L(swS)_[sw] | Skin_pro_L [swS] ⇌ pro_L [sw] | several | - | - | -
Skin_HC02220t | Skin_hco3 [cytosol] + Skin_HC02220 [extracellular space] ⇌ Skin_hco3 [extracellular space] + Skin_HC02220 [cytosol] | several | - | ABCC3 or ABCC3 or ABCC3 or ABCC4 or ABCC2 or ABCG2 | -
Skin_UDCHOLt | Skin_hco3 [cytosol] + Skin_HC02194 [extracellular space] ⇌ Skin_hco3 [extracellular space] + Skin_HC02194 [cytosol] | several | - | SLCO1B3 or SLCO1B1 or SLC51B or SLC51A | -
Skin_r2483 | Skin_hco3 [extracellular space] + Skin_hista [cytosol] + Skin_HC02200 [extracellular space] → Skin_hco3 [cytosol] + Skin_hista [extracellular space] + Skin_HC02200 [cytosol] | several | - | SLCO1A2 | -
Skin_r2191 | Skin_hco3 [cytosol] + Skin_HC02220 [extracellular space] + Skin_HC02200 [cytosol] → Skin_hco3 [extracellular space] + Skin_HC02220 [cytosol] + Skin_HC02200 [extracellular space] | several | - | SLCO1A2 | -
Skin_r2486 | Skin_hco3 [extracellular space] + Skin_nrpphr [cytosol] + Skin_HC02200 [extracellular space] → Skin_hco3 [cytosol] + Skin_nrpphr [extracellular space] + Skin_HC02200 [cytosol] | several | - | SLCO1A2 | -
Skin_r2216 | Skin_hco3 [cytosol] + Skin_prostge2 [extracellular space] + Skin_HC02200 [cytosol] → Skin_hco3 [extracellular space] + Skin_prostge2 [cytosol] + Skin_HC02200 [extracellular space] | several | - | SLCO1A2 | -
Skin_PROSTGE2t3 | Skin_h2o [cytosol] + Skin_atp [cytosol] + Skin_prostge2 [cytosol] → Skin_h [cytosol] + Skin_adp [cytosol] + Skin_pi [cytosol] + Skin_prostge2 [extracellular space] | several | - | ABCC4 | -
Skin_PROSTGE2t2r | Skin_prostge2 [endoplasmic reticulum] ⇌ Skin_prostge2 [cytosol] | several | - | - | -
Skin_NRPPHRtu | Skin_nrpphr [extracellular space] ⇌ Skin_nrpphr [cytosol] | several | - | SLC22A3 or SLC22A2 or SLC22A2 or SLC22A1 | -
Skin_PROSTGI2tr | Skin_prostgi2 [cytosol] ⇌ Skin_prostgi2 [endoplasmic reticulum] | several | - | - | -
Skin_LEUKTRA4t | Skin_leuktrA4 [extracellular space] ⇌ Skin_leuktrA4 [cytosol] | several | - | SLC22A10 | -
Skin_LEUKTRA4tr | Skin_leuktrA4 [cytosol] ⇌ Skin_leuktrA4 [endoplasmic reticulum] | several | - | - | -
Skin_LEUKTRD4tr | Skin_leuktrD4 [cytosol] ⇌ Skin_leuktrD4 [endoplasmic reticulum] | several | - | - | -
Skin_MMAt2e | Skin_mma [cytosol] ⇌ Skin_mma [extracellular space] | several | - | AQP8 | -
Skin_THYOXt2 | Skin_thyox_L [extracellular space] ⇌ Skin_thyox_L [cytosol] | several | - | SLC16A2 | -
Skin_r2465 | Skin_zn2 [cytosol] → Skin_zn2 [extracellular space] | several | - | SLC30A1 | -
Skin_NH4tb | Skin_nh4 [extracellular space] ⇌ Skin_nh4 [cytosol] | several | - | - | -
Skin_r0838 | Skin_nh4 [cytosol] ⇌ Skin_nh4 [mitochondrion] | several | - | - | -
Skin_NH4tr | Skin_nh4 [cytosol] ⇌ Skin_nh4 [endoplasmic reticulum] | several | - | - | -
Skin_NH4tp | Skin_nh4 [cytosol] ⇌ Skin_nh4 [compartment x] | several | - | - | -
Skin_nh4_DIFF(c)_[swS] | Skin_nh4 [cytosol] → Skin_nh4 [swS] | several | - | - | -
Skin_EX_nh4(swS)_[sw] | Skin_nh4 [swS] ⇌ Ammonium [sw] | several | - | - | -
Skin_EX_nh4(e)_[bc] | Skin_nh4 [extracellular space] ⇌ Ammonium [bc] | several | - | - | -
Skin_TAURCHAe | Skin_taur [cytosol] → Skin_taur [extracellular space] | several | - | - | -
Skin_taur_DIFF(c)_[swS] | Skin_taur [cytosol] → Skin_taur [swS] | several | - | - | -
Skin_EX_taur(swS)_[sw] | Skin_taur [swS] ⇌ taur [sw] | several | - | - | -
Skin_ORNtiDF | Skin_orn [extracellular space] → Skin_orn [cytosol] | several | - | SLC7A2 or SLC7A1 or SLC7A3 | -
Skin_orn_DIFF(c)_[swS] | Skin_orn [cytosol] → Skin_orn [swS] | several | - | - | -
Skin_EX_orn(swS)_[sw] | Skin_orn [swS] ⇌ orn [sw] | several | - | - | -
Skin_OLEICFATPtc | Skin_atp [cytosol] + Skin_coa [cytosol] + Skin_ocdcea [extracellular space] → Skin_amp [cytosol] + Skin_ppi [cytosol] + Skin_odecoa [cytosol] | several | - | SLC27A4 | -
Skin_ODECOAtx | Skin_odecoa [cytosol] ⇌ Skin_odecoa [compartment x] | several | - | - | -
Skin_r1467 | Skin_odecoa [cytosol] ⇌ Skin_odecoa [mitochondrion] | several | - | - | -
Skin_EX_pi(e)_[bc] | Skin_pi [extracellular space] ⇌ Phosphate [bc] | several | - | - | -
Skin_r2473 | Skin_pi [endoplasmic reticulum] + Skin_g6p [cytosol] → Skin_pi [cytosol] + Skin_g6p [endoplasmic reticulum] | several | - | SLC37A4 | -
Skin_G6Pter | Skin_g6p [cytosol] ⇌ Skin_g6p [endoplasmic reticulum] | several | - | SLC37A4 | -
Skin_PSFLIPm | Skin_h2o [cytosol] + Skin_atp [cytosol] + Skin_ps_hs [cytosol] → Skin_h [cytosol] + Skin_adp [cytosol] + Skin_pi [cytosol] + Skin_ps_hs [mitochondrion] | several | - | ATP8A1 or ATP10A | -
Skin_r1116 | Skin_atp [cytosol] ⇌ Skin_atp [extracellular space] | several | - | - | -
Skin_r2502 | Skin_h2o [cytosol] + Skin_atp [cytosol] + Skin_lnlccoa [cytosol] → Skin_h [cytosol] + Skin_adp [cytosol] + Skin_pi [cytosol] + Skin_lnlccoa [compartment x] | several | - | ABCD1 | -
Skin_r2517 | Skin_h2o [cytosol] + Skin_atp [cytosol] + Skin_thcholstoic [cytosol] → Skin_h [cytosol] + Skin_adp [cytosol] + Skin_pi [cytosol] + Skin_thcholstoic [compartment x] | several | - | ABCD3 | -
Skin_HMR_1623 | Skin_thcholstoic [cytosol] ⇌ Skin_thcholstoic [compartment x] | several | - | - | -
Skin_DOCO13EFATP | Skin_atp [cytosol] + Skin_coa [cytosol] + Skin_doco13ac [extracellular space] → Skin_amp [cytosol] + Skin_ppi [cytosol] + Skin_doco13ecoa [cytosol] | several | - | SLC27A1 or SLC27A2 or SLC27A3 or SLC27A4 or SLC27A5 or SLC27A6 | -
Skin_DOCO13ECOAtxc | Skin_h2o [cytosol] + Skin_atp [cytosol] + Skin_doco13ecoa [cytosol] → Skin_h [cytosol] + Skin_adp [cytosol] + Skin_pi [cytosol] + Skin_doco13ecoa [compartment x] | several | - | ABCD1 and ABCD2 | -
Skin_NRVNCCOAtxc | Skin_h2o [cytosol] + Skin_atp [cytosol] + Skin_nrvnccoa [cytosol] → Skin_h [cytosol] + Skin_adp [cytosol] + Skin_pi [cytosol] + Skin_nrvnccoa [compartment x] | several | - | ABCD1 and ABCD2 | -
Skin_NRVNCCOAtx | Skin_nrvnccoa [cytosol] ⇌ Skin_nrvnccoa [compartment x] | several | - | - | -
Skin_LINOFATPtc | Skin_atp [cytosol] + Skin_coa [cytosol] + Skin_lnlc [extracellular space] → Skin_amp [cytosol] + Skin_ppi [cytosol] + Skin_lnlccoa [cytosol] | several | - | SLC27A4 | -
Skin_RTOTAL2FATPc | Skin_atp [cytosol] + Skin_coa [cytosol] + Skin_Rtotal2 [extracellular space] → Skin_amp [cytosol] + Skin_ppi [cytosol] + Skin_Rtotal2coa [cytosol] | several | - | SLC27A4 | -
Skin_RTOTALFATPc | Skin_atp [cytosol] + Skin_coa [cytosol] + Skin_Rtotal [extracellular space] → Skin_amp [cytosol] + Skin_ppi [cytosol] + Skin_Rtotalcoa [cytosol] | several | - | SLC27A4 | -
Skin_PGLYCABCte | Skin_h2o [cytosol] + Skin_atp [cytosol] + Skin_pglyc_hs [cytosol] → Skin_h [cytosol] + Skin_adp [cytosol] + Skin_pi [cytosol] + Skin_pglyc_hs [extracellular space] | several | - | ABCA3 | -
Skin_PGLYCt | Skin_pglyc_hs [extracellular space] ⇌ Skin_pglyc_hs [cytosol] | several | - | - | -
Skin_RIBFLVte | Skin_h2o [cytosol] + Skin_atp [cytosol] + Skin_ribflv [cytosol] → Skin_h [cytosol] + Skin_adp [cytosol] + Skin_pi [cytosol] + Skin_ribflv [extracellular space] | several | - | SLC52A2 or SLC52A1 | -
Skin_r1106 | Skin_ribflv [extracellular space] ⇌ Skin_ribflv [cytosol] | several | - | - | -
Skin_CHSTEROLt | Skin_h2o [cytosol] + Skin_atp [cytosol] + Skin_chsterol [cytosol] → Skin_h [cytosol] + Skin_adp [cytosol] + Skin_pi [cytosol] + Skin_chsterol [extracellular space] | several | - | STARD3 | -
Skin_CE2510t | Skin_h2o [cytosol] + Skin_atp [cytosol] + Skin_CE2510 [cytosol] → Skin_h [cytosol] + Skin_adp [cytosol] + Skin_pi [cytosol] + Skin_CE2510 [extracellular space] | several | - | - | -
Skin_CE2510ABCt | Skin_h2o [cytosol] + Skin_atp [cytosol] + Skin_CE2510 [extracellular space] → Skin_h [cytosol] + Skin_adp [cytosol] + Skin_pi [cytosol] + Skin_CE2510 [cytosol] | several | - | SLC27A1 or SLC27A2 or SLC27A3 or SLC27A4 or SLC27A5 or SLC27A6 | -
Skin_CE2537ATP | Skin_h2o [cytosol] + Skin_atp [cytosol] + Skin_CE2537 [cytosol] → Skin_h [cytosol] + Skin_adp [cytosol] + Skin_pi [cytosol] + Skin_CE2537 [extracellular space] | several | - | - | -
Skin_CE2537ABCt | Skin_h2o [cytosol] + Skin_atp [cytosol] + Skin_CE2537 [extracellular space] → Skin_h [cytosol] + Skin_adp [cytosol] + Skin_pi [cytosol] + Skin_CE2537 [cytosol] | several | - | SLC27A1 or SLC27A2 or SLC27A3 or SLC27A4 or SLC27A5 or SLC27A6 | -
Skin_ESTRIOLATP | Skin_h2o [cytosol] + Skin_atp [cytosol] + Skin_estriol [cytosol] → Skin_h [cytosol] + Skin_adp [cytosol] + Skin_pi [cytosol] + Skin_estriol [extracellular space] | several | - | - | -
Skin_NORMETEVESSte | 2 Skin_h2o [cytosol] + 2 Skin_atp [cytosol] + 3 Skin_normete_L [cytosol] → 2 Skin_h [cytosol] + 2 Skin_adp [cytosol] + 2 Skin_pi [cytosol] + 3 Skin_normete_L [extracellular space] | several | - | - | -
Skin_XOL7AONEATP | Skin_h2o [cytosol] + Skin_atp [cytosol] + Skin_xol7aone [cytosol] → Skin_h [cytosol] + Skin_adp [cytosol] + Skin_pi [cytosol] + Skin_xol7aone [extracellular space] | several | - | ABCB11 or ABCC3 or ABCC11 | -
Skin_NRVNCABCt | Skin_h2o [cytosol] + Skin_atp [cytosol] + Skin_nrvnc [extracellular space] → Skin_h [cytosol] + Skin_adp [cytosol] + Skin_pi [cytosol] + Skin_nrvnc [cytosol] | several | - | SLC27A1 or SLC27A2 or SLC27A3 or SLC27A4 or SLC27A5 or SLC27A6 | -
Skin_PCHOLHEP_HSABCt | Skin_h2o [cytosol] + Skin_atp [cytosol] + Skin_pcholhep_hs [cytosol] → Skin_h [cytosol] + Skin_adp [cytosol] + Skin_pi [cytosol] + Skin_pcholhep_hs [extracellular space] | several | - | ABCB4 or ABCA1 or ATP8B1 or ATP8B2 or ATP10A | -
Skin_EIC21114TRte | Skin_h2o [cytosol] + Skin_atp [cytosol] + Skin_eic21114tr [cytosol] → Skin_h [cytosol] + Skin_adp [cytosol] + Skin_pi [cytosol] + Skin_eic21114tr [extracellular space] | several | - | - | -
Skin_ANDRSTANDRtr | Skin_h2o [cytosol] + Skin_atp [cytosol] + Skin_andrstandn [endoplasmic reticulum] → Skin_h [cytosol] + Skin_adp [cytosol] + Skin_pi [cytosol] + Skin_andrstandn [cytosol] | several | - | - | -
Skin_CE5025t | Skin_h2o [cytosol] + Skin_atp [cytosol] + Skin_CE5025 [cytosol] → Skin_h [cytosol] + Skin_adp [cytosol] + Skin_pi [cytosol] + Skin_CE5025 [extracellular space] | several | - | RALBP1 or ABCC1 | -
Skin_OCT11EFATP | Skin_atp [cytosol] + Skin_coa [cytosol] + Skin_vacc [extracellular space] → Skin_amp [cytosol] + Skin_ppi [cytosol] + Skin_octd11ecoa [cytosol] | several | - | SLC27A1 or SLC27A2 or SLC27A3 or SLC27A4 or SLC27A5 or SLC27A6 | -
Skin_PCHOLN15_HSABCt | Skin_h2o [cytosol] + Skin_atp [cytosol] + Skin_pcholn15_hs [cytosol] → Skin_h [cytosol] + Skin_adp [cytosol] + Skin_pi [cytosol] + Skin_pcholn15_hs [extracellular space] | several | - | ABCB4 or ABCA1 or ATP8B1 or ATP8B2 or ATP10A | -
Skin_PRISTte | Skin_h2o [cytosol] + Skin_atp [cytosol] + Skin_prist [cytosol] → Skin_h [cytosol] + Skin_adp [cytosol] + Skin_pi [cytosol] + Skin_prist [extracellular space] | several | - | - | -
Skin_DNDPt31m | Skin_atp [mitochondrion] + Skin_dcdp [cytosol] → Skin_atp [cytosol] + Skin_dcdp [mitochondrion] | several | - | SLC25A19 | -
Skin_H2Otm | Skin_h2o [cytosol] ⇌ Skin_h2o [mitochondrion] | several | - | AQP8 | -
Skin_CA2t | Skin_ca2 [extracellular space] ⇌ Skin_ca2 [cytosol] | several | - | - | -
Skin_STCRNtr | Skin_stcrn [extracellular space] ⇌ Skin_stcrn [cytosol] | several | - | - | -
Skin_HDD2CRNte | Skin_hdd2crn [cytosol] ⇌ Skin_hdd2crn [extracellular space] | several | - | SLC22A5 or SLC1A5 | -
Skin_PTDCACRNt | Skin_ptdcacrn [cytosol] ⇌ Skin_ptdcacrn [mitochondrion] | several | - | SLC25A20 | -
Skin_r1291 | Skin_ppcoa [cytosol] ⇌ Skin_ppcoa [mitochondrion] | several | - | - | -
Skin_O2Stm | Skin_o2s [cytosol] ⇌ Skin_o2s [mitochondrion] | several | - | - | -
Skin_O2tp | Skin_o2 [cytosol] ⇌ Skin_o2 [compartment x] | several | - | - | -
Adipocytes_EX_o2(e)_[bc] | RBC_o2 [bc] → Adipocytes_o2 [extracellular space] | several | - | - | -
Adipocytes_O2t | Adipocytes_o2 [extracellular space] ⇌ Adipocytes_o2 [cytosol] | several | - | - | -
Adipocytes_O2ter | Adipocytes_o2 [cytosol] ⇌ Adipocytes_o2 [endoplasmic reticulum] | several | - | - | -
Adipocytes_O2tm | Adipocytes_o2 [cytosol] ⇌ Adipocytes_o2 [mitochondrion] | several | - | - | -
Adipocytes_CYOOm3 | Adipocytes_o2 [mitochondrion] + 7.92 Adipocytes_h [mitochondrion] + 4 Adipocytes_focytC [mitochondrion] → 1.96 Adipocytes_h2o [mitochondrion] + 4 Adipocytes_ficytC [mitochondrion] + 0.02 Adipocytes_o2s [mitochondrion] + 4 Adipocytes_h [compartment i] | several | - | COX8A and COX7A2 and COX5B and COX4I1 and COX8C and COX7A2L and COX7C and MT-CO1 and COX7B and COX6A2 and COX6C and MT-CO2 and COX5A and COX6B2 and MT-CO3 and COX7B2 and COX7A1 and COX6B1 and COX4I2 and COX6A1 | -
Adipocytes_HMR_3859 | 2 Adipocytes_ficytC [mitochondrion] + Adipocytes_lac_D [cytosol] → 2 Adipocytes_h [cytosol] + Adipocytes_pyr [cytosol] + 2 Adipocytes_focytC [mitochondrion] | several | - | LDHD or CYB5D1 | -
Adipocytes_CYOOm2 | Adipocytes_o2 [mitochondrion] + 8 Adipocytes_h [mitochondrion] + 4 Adipocytes_focytC [mitochondrion] → 2 Adipocytes_h2o [mitochondrion] + 4 Adipocytes_ficytC [mitochondrion] + 4 Adipocytes_h [compartment i] | several | - | (UQCRC1 and UQCRH and MT-CYB and UQCR11 and UQCR10 and UQCRC2 and CYC1 and UQCRFS1 and UQCRQ and UQCRB and COX6A1 and COX7A2 and COX6B1 and COX7C and COX4I1 and COX7B and COX5B and COX6A2 and COX6C and COX7B2 and COX8A and COX5A and COX8C) or (UQCRC1 and UQCRH and UQCR10 and UQCR11 and MT-CYB and UQCRC2 and UQCRFS1 and CYC1 and UQCRQ and UQCRB and COX6A1 and COX7A2 and COX6B1 and COX7C and COX4I1 and COX7B and COX5B and COX6A2 and COX6C and COX7B2 and COX8A and COX5A and COX8C) | -
Adipocytes_CYOR_u10m | 2 Adipocytes_h [mitochondrion] + 2 Adipocytes_ficytC [mitochondrion] + Adipocytes_q10h2 [mitochondrion] → Adipocytes_q10 [mitochondrion] + 2 Adipocytes_focytC [mitochondrion] + 4 Adipocytes_h [compartment i] | several | - | (UQCRC1 and UQCRH and MT-CYB and UQCR10 and UQCR11 and UQCRC2 and UQCRFS1 and CYC1 and UQCRQ and UQCRB) or (UQCRC1 and UQCRH and MT-CYB and UQCR10 and UQCR11 and UQCRC2 and CYC1 and UQCRFS1 and UQCRQ and UQCRB) | -

Subsystem: Transport